Folate biosynthesis in Yarrowia lipolytica
Subsystem of Genome-scale model of Yarrowia lipolytica W29 (Ampholyt/ppa-yli-comparison), a genome-scale metabolic model of Yarrowia lipolytica. It holds 13 reactions and 9 genes.

1. 4-amino-4-deoxychorismate synthase (R48), EC 2.6.1.85
   chorismate_C10H10O6 + L-glutamine_C5H10N2O3 → L-glutamate_C5H9NO4 + 4-amino-4-deoxychorismate_C10H11NO5  (cytosol)
   Genes: COBRAProtein49 [YALI1A05459g]

2. 4-aminobenzoate synthase (R49), EC 4.1.3.38
   4-amino-4-deoxychorismate_C10H11NO5 → pyruvate_C3H4O3 + H+_p+1 + 4-aminobenzoate_C7H7NO2  (cytosol)
   Genes: COBRAProtein50 [YALI1D20061g]

3. dihydrofolate reductase (R271), EC 1.5.1.3
   H+_p+1 + NADPH_C21H30N7O17P3 + dihydrofolic acid_C19H19N7O6 → NADP(+)_C21H28N7O17P3 + THF_C19H23N7O6  (cytosol)
   Genes: COBRAProtein276 [YALI1C17947g]

4. tetrahydrofolate:L-glutamate gamma-ligase (ADP-forming) (R749), EC 6.3.2.17
   L-glutamate_C5H9NO4 + ATP_C10H16N5O13P3 + THF_C19H23N7O6 ⇌ H+_p+1 + phosphate_H3O4P + ADP_C10H15N5O10P2 + 5,6,7,8-tetrahydrofolyl-L-glutamic acid_C24H30N8O9  (cytosol)
   Genes: COBRAProtein277 [YALI1A09911g] or COBRAProtein278 [YALI1E29179g]

5. dihydrofolate synthase (R273), EC 6.3.2.17
   L-glutamate_C5H9NO4 + ATP_C10H16N5O13P3 + 7,8-dihydropteroate → H+_p+1 + phosphate_H3O4P + ADP_C10H15N5O10P2 + dihydrofolic acid_C19H19N7O6  (cytosol)
   Genes: COBRAProtein277 [YALI1A09911g] or COBRAProtein278 [YALI1E29179g]

6. dihydroneopterin aldolase (R274), EC 4.1.2.25
   7,8-dihydroneopterin_C9H13N5O4 → 2-amino-6-(hydroxymethyl)-7,8-dihydropteridin-4-ol_C7H9N5O2 + glycolaldehyde_C2H4O2  (mitochondria)
   Genes: COBRAProtein17 [YALI1A03069g]

7. 2-amino-4-hydroxy-6-hydroxymethyldihydropteridine diphosphokinase (R14), EC 2.7.6.3
   2-amino-6-(hydroxymethyl)-7,8-dihydropteridin-4-ol_C7H9N5O2 + ATP_C10H16N5O13P3 → H+_p+1 + (2-amino-4-hydroxy-7,8-dihydropteridin-6-yl)methyl trihydrogen diphosphate_C7H11N5O8P2 + AMP_C10H14N5O7P  (mitochondria)
   Genes: COBRAProtein17 [YALI1A03069g]

8. dihydrofolate reductase (R272), EC 1.5.1.3
   H+_p+1 + NADPH_C21H30N7O17P3 + dihydrofolic acid_C19H19N7O6 → THF_C19H23N7O6 + NADP(+)_C21H28N7O17P3  (mitochondria)
   Genes: COBRAProtein276 [YALI1C17947g]

9. dihydropteroate synthase (R278), EC 2.5.1.15
   (2-amino-4-hydroxy-7,8-dihydropteridin-6-yl)methyl trihydrogen diphosphate_C7H11N5O8P2 + 4-aminobenzoate_C7H7NO2 → diphosphate_H4O7P2 + 7,8-dihydropteroate  (mitochondria)
   Genes: COBRAProtein17 [YALI1A03069g]

10. dihydropteroate synthase (R277), EC 2.5.1.15
   2-amino-6-(hydroxymethyl)-7,8-dihydropteridin-4-ol_C7H9N5O2 + 4-aminobenzoate_C7H7NO2 → H2O_H2O + 7,8-dihydropteroate  (mitochondria)
   Genes: COBRAProtein17 [YALI1A03069g]

11. dihydroneopterin monophosphate dephosphorylase (R275), EC 3.6.1.-
   H2O_H2O + 7,8-dihydroneopterin 3'-phosphate_C9H14N5O7P → phosphate_H3O4P + 7,8-dihydroneopterin_C9H13N5O4  (cytosol)
   Genes: COBRAProtein279 [YALI1E39676g]

12. GTP cyclohydrolase I (R377), EC 3.5.4.16
   H2O_H2O + GTP_C10H16N5O14P3 → H+_p+1 + formate_CH2O2 + 7,8-dihydroneopterin 3'-triphosphate_C9H16N5O13P3  (cytosol)
   Genes: COBRAProtein406 [YALI1A10254g]

13. alkaline phosphatase (dihydroneopterin) (R137), EC 3.1.3.1
   3 H2O_H2O + 7,8-dihydroneopterin 3'-triphosphate_C9H16N5O13P3 → 2 H+_p+1 + 3 phosphate_H3O4P + 7,8-dihydroneopterin_C9H13N5O4  (cytosol)
   Genes: COBRAProtein149 [YALI1F22321g]

Genes: COBRAProtein17, COBRAProtein49, COBRAProtein50, COBRAProtein149, COBRAProtein276, COBRAProtein277, COBRAProtein278, COBRAProtein279, COBRAProtein406